Reactions with no subsystem in an organism or community that the file does not name (part 1 of 2)
Subsystem of Umetamodel (rlr2931/effective-tribble), a genome-scale metabolic model of an organism or community that the file does not name. It holds 286 reactions.

reaction | equation | compartment | EC | gene rule | PMID
EX_cpd11416_b | Biomass <-> | cytosol | - | - | -
EX_cpd00001_b | H2O <-> | extracellular space | - | - | -
EX_cpd00058_b | Cu2+ <-> | extracellular space | - | - | -
EX_cpd00013_b | NH3 <-> | extracellular space | - | - | -
EX_cpd10515_b | Fe2+ <-> | extracellular space | - | - | -
EX_cpd00067_b | H+ <-> | extracellular space | - | - | -
EX_cpd00137_b | Citrate <-> | extracellular space | - | - | -
EX_cpd00254_b | Mg <-> | extracellular space | - | - | -
EX_cpd00159_b | L-Lactate <-> | extracellular space | - | - | -
EX_cpd10516_b | fe3 <-> | extracellular space | - | - | -
EX_cpd00149_b | Co2+ <-> | extracellular space | - | - | -
EX_cpd00099_b | Cl- <-> | extracellular space | - | - | -
EX_cpd00007_b | O2 <-> | extracellular space | - | - | -
EX_cpd00092_b | Uracil <-> | extracellular space | - | - | -
EX_cpd00011_b | CO2 <-> | extracellular space | - | - | -
EX_cpd00028_b | Heme <-> | extracellular space | - | - | -
EX_cpd00111_b | Oxidized glutathione <-> | extracellular space | - | - | -
EX_cpd00305_b | Thiamin <-> | extracellular space | - | - | -
EX_cpd00161_b | L-Threonine <-> | extracellular space | - | - | -
EX_cpd01080_b | ocdca <-> | extracellular space | - | - | -
EX_cpd00048_b | Sulfate <-> | extracellular space | - | - | -
EX_cpd00034_b | Zn2+ <-> | extracellular space | - | - | -
EX_cpd15605_b | Gly-Phe <-> | extracellular space | - | - | -
EX_cpd00794_b | TRHL <-> | extracellular space | - | - | -
EX_cpd00182_b | Adenosine <-> | extracellular space | - | - | -
EX_cpd00122_b | N-Acetyl-D-glucosamine <-> | extracellular space | - | - | -
EX_cpd01188_b | Lanosterol <-> | extracellular space | - | - | -
EX_cpd00107_b | L-Leucine <-> | extracellular space | - | - | -
EX_cpd00065_b | L-Tryptophan <-> | extracellular space | - | - | -
EX_cpd00264_b | Spermidine <-> | extracellular space | - | - | -
EX_cpd00051_b | L-Arginine <-> | extracellular space | - | - | -
EX_cpd00516_b | meso-2,6-Diaminopimelate <-> | extracellular space | - | - | -
EX_cpd00115_b | dATP <-> | extracellular space | - | - | -
EX_cpd00119_b | L-Histidine <-> | extracellular space | - | - | -
EX_cpd00129_b | L-Proline <-> | extracellular space | - | - | -
EX_cpd00185_b | D-Arabinose <-> | extracellular space | - | - | -
EX_cpd00205_b | K+ <-> | extracellular space | - | - | -
EX_cpd00118_b | Putrescine <-> | extracellular space | - | - | -
EX_cpd00696_b | 3',5'-Cyclic CMP <-> | extracellular space | - | - | -
EX_cpd11581_b | gly-asn-L <-> | extracellular space | - | - | -
EX_cpd00080_b | Glycerol-3-phosphate <-> | extracellular space | - | - | -
EX_cpd00655_b | Dephospho-CoA <-> | extracellular space | - | - | -
EX_cpd00006_b | NADP <-> | extracellular space | - | - | -
EX_cpd00038_b | GTP <-> | extracellular space | - | - | -
EX_cpd00030_b | Mn2+ <-> | extracellular space | - | - | -
EX_cpd00357_b | TTP <-> | extracellular space | - | - | -
EX_cpd00220_b | Riboflavin <-> | extracellular space | - | - | -
EX_cpd00063_b | Ca2+ <-> | extracellular space | - | - | -
EX_cpd00136_b | 4-Hydroxybenzoate <-> | extracellular space | - | - | -
EX_cpd00054_b | L-Serine <-> | extracellular space | - | - | -
EX_cpd00322_b | L-Isoleucine <-> | extracellular space | - | - | -
EX_cpd00069_b | L-Tyrosine <-> | extracellular space | - | - | -
EX_cpd00126_b | GMP <-> | extracellular space | - | - | -
EX_cpd11606_b | Menaquinone 7 <-> | extracellular space | - | - | -
EX_cpd00060_b | L-Methionine <-> | extracellular space | - | - | -
EX_cpd00215_b | Pyridoxal <-> | extracellular space | - | - | -
EX_cpd00277_b | Deoxyguanosine <-> | extracellular space | - | - | -
EX_cpd00053_b | L-Glutamine <-> | extracellular space | - | - | -
EX_cpd00393_b | Folate <-> | extracellular space | - | - | -
EX_cpd01741_b | ddca <-> | extracellular space | - | - | -
EX_cpd03847_b | Myristic acid <-> | extracellular space | - | - | -
rxn00973: citrate hydroxymutase | Citrate <-> Isocitrate | cytosol | 4.2.1.3 | - | -
rxn09240: Sulfate adenyltransferase | ATP + H2O + Sulfate + GTP <-> H+ + PPi + Phosphate + APS + GDP | cytosol | - | - | -
rxn10126: succinate dehyrdogenase | FADH2 + Ubiquinone-8 -> H+ + Ubiquinol-8 + FAD | cytosol | - | - | -
rxn10209: anteisopentadecanoyl-glycerol-3-phosphate O-acyltransferase | Glycerol-3-phosphate + fa4coa -> CoA + 1-anteisopentadecanoyl-sn-glycerol 3-phosphate | cytosol | 2.3.1.15 | - | -
rxn10218: anteisopentadecanoyl-1-acylglycerol-3-phosphate O-acyltransferase | 1-anteisopentadecanoyl-sn-glycerol 3-phosphate + fa4coa -> H+ + 1,2-dianteisopentadecanoyl-sn-glycerol 3-phosphate + CoA | cytosol | 2.3.1.51 | - | -
rxn10224: anteisopentadecanoyl-phosphatidate cytidylyltransferase | 1,2-dianteisopentadecanoyl-sn-glycerol 3-phosphate + CTP <-> H+ + PPi + CDP-1,2-dianteisopentadecanoylglycerol | cytosol | 2.7.7.41 | - | -
rxn10230: anteisopentadecanoyl-CDPdiacylglycerol-serine O-phosphatidyltransferase | CDP-1,2-dianteisopentadecanoylglycerol + L-Serine -> CMP + 2 H+ + Dianteisopentadecanoylphosphatidylserine | cytosol | 2.7.8.8 | - | -
rxn10236: anteisopentadecanoyl-phosphatidylserine decarboxylase | Dianteisopentadecanoylphosphatidylserine + 2 H+ <-> CO2 + Dianteisopentadecanoylphosphatidylethanolamine | cytosol | 4.1.1.65 | - | -
rxn10263: anteisopentadecanoyl-CDPdiacylglycerol:sn-glycerol-3-phosphate 3-phosphatidyltransferase | CDP-1,2-dianteisopentadecanoylglycerol + Glycerol-3-phosphate <-> Dianteisopentadecanoylphosphatidylglycerophosphate + CMP | cytosol | 2.7.8.5 | - | -
rxn10269: anteisopentadecanoyl-Phosphatidylglycerophosphate phosphohydrolase | H2O + Dianteisopentadecanoylphosphatidylglycerophosphate -> H+ + Phosphate + Dianteisopentadecanoylphosphatidylglycerol | cytosol | 3.1.3.27 | - | -
rxn10257: anteisopentadecanoyl-Diacylglycerol kinase | ATP + 1,2-Dianteisopentadecanoyl-sn-glycerol <-> 1,2-dianteisopentadecanoyl-sn-glycerol 3-phosphate + ADP | cytosol | 2.7.1.107 | - | -
rxn08296: diacylglycerol kinase (n-C14:1) | ATP + 1,2-Diacyl-sn-glycerol ditetradec-7-enoyl <-> 1,2-ditetradec-7-enoyl-sn-glycerol 3-phosphate + ADP | cytosol | 2.7.1.107 | - | -
rxn08308: CDP-diacylglycerol synthetase (n-C14:1) | CTP + 1,2-ditetradec-7-enoyl-sn-glycerol 3-phosphate <-> CDP-1,2-ditetradec-7-enoylglycerol + H+ + PPi | cytosol | 2.7.7.41 | - | -
rxn09110: Phosphatidylglycerol synthase (n-C14:1) | Glycerol-3-phosphate + CDP-1,2-ditetradec-7-enoylglycerol <-> Phosphatidylglycerophosphate ditetradec-7-enoyl + CMP | cytosol | 2.7.8.5 | - | -
rxn09103: phosphatidylglycerol phosphate phosphatase (n-C14:1) | H2O + Phosphatidylglycerophosphate ditetradec-7-enoyl -> H+ + Phosphate + Phosphatidylglycerol ditetradec-7-enoyl | cytosol | 3.1.3.27 | - | -
rxn09207: Phosphatidylserine syntase (n-C14:1) | L-Serine + CDP-1,2-ditetradec-7-enoylglycerol -> 2 H+ + CMP + phosphatidylserine ditetradec-7-enoyl | cytosol | 2.7.8.8 | - | -
rxn09199: Phosphatidylserine decarboxylase (n-C14:1) | 2 H+ + phosphatidylserine ditetradec-7-enoyl <-> phosphatidylethanolamine ditetradec-7-enoyl + CO2 | cytosol | 4.1.1.65 | - | -
rxn10254: anteisoheptadecanoyl-Diacylglycerol kinase | ATP + 1,2-Dianteisoheptadecanoyl-sn-glycerol <-> 1,2-dianteisoheptadecanoyl-sn-glycerol 3-phosphate + ADP | cytosol | 2.7.1.107 | - | -
rxn10221: anteisoheptadecanoyl-phosphatidate cytidylyltransferase | CTP + 1,2-dianteisoheptadecanoyl-sn-glycerol 3-phosphate <-> H+ + PPi + CDP-1,2-dianteisoheptadecanoylglycerol | cytosol | 2.7.7.41 | - | -
rxn10227: anteisoheptadecanoyl-CDPdiacylglycerol-serine O-phosphatidyltransferase | L-Serine + CDP-1,2-dianteisoheptadecanoylglycerol -> 2 H+ + CMP + Dianteisoheptadecanoylphosphatidylserine | cytosol | 2.7.8.8 | - | -
rxn10233: anteisoheptadecanoyl-phosphatidylserine decarboxylase | Dianteisoheptadecanoylphosphatidylserine + 2 H+ <-> CO2 + Dianteisoheptadecanoylphosphatidylethanolamine | cytosol | 4.1.1.65 | - | -
bio1: GramNegativeBiomass auto biomass | 35.5403 H2O + 0.010648 Stearoylcardiolipin (B. subtilis) + 0.00309647 fe3 + Protein biosynthesis + 0.0250106 core oligosaccharide lipid A + 0.0908319 UTP + 0.010648 Isoheptadecanoylcardiolipin (B. subtilis) + 0.0250106 Bactoprenyl diphosphate + DNA replication + 0.00309647 CoA + 0.179456 L-Serine + 0.00309647 K+ + 0.00309647 Sulfate + 0.010648 Dianteisoheptadecanoylphosphatidylethanolamine + 40.1102 ATP + 0.135407 GTP + 0.00309647 GSH + 0.00309647 Calomide + 0.00309647 Riboflavin + 0.375389 L-Leucine + 0.0127569 dATP + 0.127801 L-Methionine + 0.00309647 S-Adenosyl-L-methionine + 0.352233 L-Valine + 0.00309647 Menaquinone 8 + 0.200831 L-Aspartate + 0.246697 L-Arginine + 0.00309647 Siroheme + 0.154519 L-Phenylalanine + 0.427934 L-Alanine + 0.50987 Glycine + 0.0761465 L-Cysteine + 0.00309647 Putrescine + 0.00309647 FAD + 0.241799 L-Isoleucine + 0.0792636 L-Histidine + 0.120677 L-Tyrosine + 0.00309647 Heme + 0.00309647 Cu2+ + 0.010648 Anteisoheptadecanoylcardiolipin (B. subtilis) + 0.00309647 Cl- + 0.00309647 Mg + 0.010648 Phosphatidylglycerol dioctadecanoyl + 0.219088 L-Glutamine + 0.00309647 TPP + 0.010648 Dianteisoheptadecanoylphosphatidylglycerol + 0.00309647 NAD + 0.0250106 Peptidoglycan polymer (n subunits) + 0.0841036 CTP + 0.00309647 Mn2+ + 0.00309647 10-Formyltetrahydrofolate + 0.0127569 TTP + 0.00309647 5-Methyltetrahydrofolate + 0.00309647 Spermidine + 0.00309647 Zn2+ + 0.00309647 ACP + 0.00309647 NADP + 0.010648 Diisoheptadecanoylphosphatidylglycerol + 0.010648 phosphatidylethanolamine dioctadecanoyl + 0.00309647 Fe2+ + 0.285438 L-Lysine + 0.0192811 dCTP + 0.211073 L-Threonine + 0.200831 L-Asparagine + RNA transcription + 0.00309647 Tetrahydrofolate + 0.0192811 dGTP + 0.00309647 Pyridoxal phosphate + 0.00309647 Co2+ + 0.184355 L-Proline + 0.219088 L-Glutamate + 0.00309647 Ubiquinone-8 + 0.00309647 Ca2+ + 0.010648 Diisoheptadecanoylphosphatidylethanolamine + 0.00309647 2-Demethylmenaquinone 8 + 0.0472019 L-Tryptophan -> Biomass + 0.00309647 Dimethylbenzimidazole + 39.9969 Phosphate + 0.484594 PPi + 40 H+ + 40 ADP + 0.00309647 apo-ACP + 0.00309647 Cobinamide + 0.0250106 Peptidoglycan polymer (n-1 subunits) | cytosol | - | - | -
rxn10199: Peptidoglycan subunit synthesis | Undecaprenyl-diphospho-N-acetylmuramoyl--N-acetylglucosamine-L-ala-D-glu-meso-2-6-diaminopimeloyl-D-ala-D-ala + Peptidoglycan polymer (n-1 subunits) -> Peptidoglycan polymer (n subunits) + Bactoprenyl diphosphate | cytosol | - | - | -
rxn10260: anteisoheptadecanoyl-CDPdiacylglycerol:sn-glycerol-3-phosphate 3-phosphatidyltransferase | Glycerol-3-phosphate + CDP-1,2-dianteisoheptadecanoylglycerol <-> Dianteisoheptadecanoylphosphatidylglycerophosphate + CMP | cytosol | 2.7.8.5 | - | -
rxn10266: anteisoheptadecanoyl-Phosphatidylglycerophosphate phosphohydrolase | H2O + Dianteisoheptadecanoylphosphatidylglycerophosphate -> H+ + Phosphate + Dianteisoheptadecanoylphosphatidylglycerol | cytosol | 3.1.3.27 | - | -
rxn10338: anteisoheptadecanoyl-cardiolipin synthase | 2 Dianteisoheptadecanoylphosphatidylglycerol -> Anteisoheptadecanoylcardiolipin (B. subtilis) + Glycerol | cytosol | - | - | -
rxn08551: glycerol-3-phosphate acyltransferase (C18:0) | H+ + Octadecanoyl-ACP + Glycerol-3-phosphate -> ACP + 1-octadecanoyl-sn-glycerol 3-phosphate | cytosol | 2.3.1.15 | - | -
rxn08020: laurate acyl carrier protein ligase | ddca + ACP + ATP -> Dodecanoyl-ACP + H+ + PPi + AMP | cytosol | 6.2.1.20 | - | -
rxn08083: 1-tetradecanoyl-sn-glycerol 3-phosphate O-acyltransferase (n-C12:0) | H+ + Dodecanoyl-ACP + 1-dodecanoyl-sn-glycerol 3-phosphate -> ACP + 1,2-didodecanoyl-sn-glycerol 3-phosphate | cytosol | 2.3.1.51 | - | -
rxn08014: myristate acyl carrier protein ligase | ACP + ATP + Myristic acid -> H+ + AMP + Myristoyl-ACP + PPi | cytosol | 6.2.1.20 | - | -
rxn08084: 1-tetradecanoyl-sn-glycerol 3-phosphate O-acyltransferase (n-C14:0) | H+ + 1-tetradecanoyl-sn-glycerol 3-phosphate + Myristoyl-ACP -> ACP + 1,2-ditetradecanoyl-sn-glycerol 3-phosphate | cytosol | 2.3.1.51 | - | -
rxn05358: 2-methylbutanoyl-CoA:[acyl-carrier-protein] transferase | ACP + 2-Methylbutyryl-CoA -> H+ + 2-methylbutyryl-ACP + CoA | cytosol | 2.3.1.0 | - | -
rxn05359: 4-methyl-3-oxo-hexanoyl-ACP:malonyl-[acyl-carrier-protein] C-acyltransferase (decarboxylating) | Malonyl-acyl-carrierprotein- + 2-methylbutyryl-ACP -> ACP + CO2 + 4-methyl-3-oxo-hexanoyl-ACP | cytosol | 2.3.1.0 | - | -
rxn10954: Fatty acid biosynthesis n C18 0 | 8 H2O + 7 ACP + Octadecanoyl-ACP + 16 NADP + 7 CO2 -> 15 H+ + 7 Malonyl-acyl-carrierprotein- + Acetoacetyl-ACP + 16 NADPH | cytosol | - | - | -
rxn05367: 6-methyl-octanoyl-ACP:malonyl-[acyl-carrier-protein] C-acyltransferase (decarboxylating) | Malonyl-acyl-carrierprotein- + 6-methyl-octanoyl-ACP -> ACP + 8-methyl-3-oxo-decanoyl-ACP + CO2 | cytosol | 2.3.1.0 | - | -
rxn05383: 3-methylbutanoyl-CoA:[acyl-carrier-protein] transferase | ACP + Isovaleryl-CoA -> H+ + isovaleryl-ACP + CoA | cytosol | 2.3.1.0 | - | -
rxn05384: 3-methylbutanoyl-ACP:malonyl-[acyl-carrier-protein] C-acyltransferase (decarboxylating) | isovaleryl-ACP + Malonyl-acyl-carrierprotein- -> ACP + CO2 + 5-methyl-3-oxo-hexanoyl-ACP | cytosol | 2.3.1.0 | - | -
rxn05385: 5-methyl-3-oxo-hexanoyl-ACP:NADP+ oxidoreductase | H+ + 5-methyl-3-oxo-hexanoyl-ACP + NADPH -> 5-methyl-3-hydroxy-hexanoyl-ACP + NADP | cytosol | 1.1.1.0 | - | -
rxn05386: 5-methyl-3-hydroxy-hexanoyl-ACP hydro-lyase | 5-methyl-3-hydroxy-hexanoyl-ACP -> 5-methyl-trans-hex-2-enoyl-ACP + H2O | cytosol | 4.2.1.0 | - | -
rxn05387: 5-methyl-trans-hex-2-enoyl-ACP:NADP+ oxidoreductase (A-specific) | H+ + NADPH + 5-methyl-trans-hex-2-enoyl-ACP -> 5-methyl-hexanoyl-ACP + NADP | cytosol | 1.3.1.0 | - | -
rxn05388: 5-methyl-hexanoyl-ACP:malonyl-[acyl-carrier-protein] C-acyltransferase (decarboxylating) | 5-methyl-hexanoyl-ACP + Malonyl-acyl-carrierprotein- -> ACP + CO2 + 7-methyl-3-oxo-octanoyl-ACP | cytosol | 2.3.1.0 | - | -
rxn05389: 7-methyl-3-oxo-octanoyl-ACP:NADP+ oxidoreductase | H+ + NADPH + 7-methyl-3-oxo-octanoyl-ACP -> 7-methyl-3-hydroxy-octanoyl-ACP + NADP | cytosol | 1.1.1.0 | - | -
rxn05390: 7-methyl-3-hydroxy-octanoyl-ACP hydro-lyase | 7-methyl-3-hydroxy-octanoyl-ACP -> H2O + 7-methyl-trans-oct-2-enoyl-ACP | cytosol | 4.2.1.0 | - | -
rxn05391: 7-methyl-trans-oct-2-enoyl-ACP:NADP+ oxidoreductase (A-specific) | H+ + 7-methyl-trans-oct-2-enoyl-ACP + NADPH -> 7-methyl-octanoyl-ACP + NADP | cytosol | 1.3.1.0 | - | -
rxn05392: 7-methyl-octanoyl-ACP:malonyl-[acyl-carrier-protein] C-acyltransferase (decarboxylating) | 7-methyl-octanoyl-ACP + Malonyl-acyl-carrierprotein- -> ACP + CO2 + 9-methyl-3-oxo-decanoyl-ACP | cytosol | 2.3.1.0 | - | -
rxn05393: 9-methyl-3-oxo-decanoyl-ACP:NADP+ oxidoreductase | H+ + NADPH + 9-methyl-3-oxo-decanoyl-ACP -> NADP + 9-methyl-3-hydroxy-decanoyl-ACP | cytosol | 1.1.1.0 | - | -
rxn05394: 9-methyl-3-hydroxy-decanoyl-ACP hydro-lyase | 9-methyl-3-hydroxy-decanoyl-ACP -> 9-methyl-trans-dec-2-enoyl-ACP + H2O | cytosol | 4.2.1.0 | - | -
rxn05395: 9-methyl-trans-dec-2-enoyl-ACP:NADP+ oxidoreductase (A-specific) | H+ + NADPH + 9-methyl-trans-dec-2-enoyl-ACP -> 9-methyl-decanoyl-ACP + NADP | cytosol | 1.3.1.0 | - | -
rxn05396: 9-methyl-decanoyl-ACP:malonyl-[acyl-carrier-protein] C-acyltransferase (decarboxylating) | 9-methyl-decanoyl-ACP + Malonyl-acyl-carrierprotein- -> ACP + CO2 + 11-methyl-3-oxo-dodecanoyl-ACP | cytosol | 2.3.1.0 | - | -
rxn05397: 11-methyl-3-oxo-dodecanoyl-ACP:NADP+ oxidoreductase | H+ + 11-methyl-3-oxo-dodecanoyl-ACP + NADPH -> 11-methyl-3-hydroxy-dodecanoyl-ACP + NADP | cytosol | 1.1.1.0 | - | -
rxn05398: 11-methyl-3-hydroxy-dodecanoyl-ACP hydro-lyase | 11-methyl-3-hydroxy-dodecanoyl-ACP -> 11-methyl-trans-dodec-2-enoyl-ACP + H2O | cytosol | 4.2.1.0 | - | -
rxn05399: 11-methyl-trans-dodec-2-enoyl-ACP:NADP+ oxidoreductase (A-specific) | H+ + 11-methyl-trans-dodec-2-enoyl-ACP + NADPH -> 11-methyl-dodecanoyl-ACP + NADP | cytosol | 1.3.1.0 | - | -
rxn05400: 11-methyl-dodecanoyl-ACP:malonyl-[acyl-carrier-protein] C-acyltransferase (decarboxylating) | Malonyl-acyl-carrierprotein- + 11-methyl-dodecanoyl-ACP -> ACP + CO2 + 13-methyl-3-oxo-tetra-decanoyl-ACP | cytosol | 2.3.1.0 | - | -
rxn05401: 13-methyl-3-oxo-tetra-decanoyl-ACP:NADP+ oxidoreductase | H+ + 13-methyl-3-oxo-tetra-decanoyl-ACP + NADPH -> 13-methyl-3-hydroxy-tetra-decanoyl-ACP + NADP | cytosol | 1.1.1.0 | - | -
rxn05402: 13-methyl-3-hydroxy-tetra-decanoyl-ACP hydro-lyase | 13-methyl-3-hydroxy-tetra-decanoyl-ACP -> H2O + 13-methyl-trans-tetra-dec-2-enoyl-ACP | cytosol | 4.2.1.0 | - | -
rxn05403: 13-methyl-trans-tetra-dec-2-enoyl-ACP:NADP+ oxidoreductase (A-specific) | H+ + 13-methyl-trans-tetra-dec-2-enoyl-ACP + NADPH -> 13-methyl-tetra-decanoyl-ACP + NADP | cytosol | 1.3.1.0 | - | -
rxn05404: 13-methyl-tetra-decanoyl-ACP:malonyl-[acyl-carrier-protein] C-acyltransferase (decarboxylating) | 13-methyl-tetra-decanoyl-ACP + Malonyl-acyl-carrierprotein- -> ACP + CO2 + 15-methyl-3-oxo-hexa-decanoyl-ACP | cytosol | 2.3.1.0 | - | -
rxn05405: 15-methyl-3-oxo-hexa-decanoyl-ACP:NADP+ oxidoreductase | H+ + 15-methyl-3-oxo-hexa-decanoyl-ACP + NADPH -> NADP + 15-methyl-3-hydroxy-hexa-decanoyl-ACP | cytosol | 1.1.1.0 | - | -
rxn05406: 15-methyl-3-hydroxy-hexa-decanoyl-ACP hydro-lyase | 15-methyl-3-hydroxy-hexa-decanoyl-ACP -> 15-methyl-trans-hexa-dec-2-enoyl-ACP + H2O | cytosol | 4.2.1.0 | - | -
rxn05407: 15-methyl-trans-hexa-dec-2-enoyl-ACP:NADP+ oxidoreductase (A-specific) | H+ + 15-methyl-trans-hexa-dec-2-enoyl-ACP + NADPH -> 15-methyl-hexa-decanoyl-ACP + NADP | cytosol | 1.3.1.0 | - | -
rxn05454: 15-methyl-hexa-decanoyl-ACP:[acyl-carrier-protein] transferase | 2 H+ + 15-methyl-hexa-decanoyl-ACP + CoA -> ACP + fa11coa | cytosol | 2.3.1.0 | - | -
rxn10205: isoheptadecanoyl-glycerol-3-phosphate O-acyltransferase | Glycerol-3-phosphate + fa11coa -> CoA + 1-isoheptadecanoyl-sn-glycerol 3-phosphate | cytosol | 2.3.1.15 | - | -
rxn10214: isoheptadecanoyl-1-acylglycerol-3-phosphate O-acyltransferase | 1-isoheptadecanoyl-sn-glycerol 3-phosphate + fa11coa -> H+ + 1,2-diisoheptadecanoyl-sn-glycerol 3-phosphate + CoA | cytosol | 2.3.1.51 | - | -
rxn10253: isoheptadecanoyl-Diacylglycerol kinase | ATP + 1,2-Diisoheptadecanoyl-sn-glycerol <-> 1,2-diisoheptadecanoyl-sn-glycerol 3-phosphate + ADP | cytosol | 2.7.1.107 | - | -
rxn10220: isoheptadecanoyl-phosphatidate cytidylyltransferase | CTP + 1,2-diisoheptadecanoyl-sn-glycerol 3-phosphate <-> H+ + CDP-1,2-diisoheptadecanoylglycerol + PPi | cytosol | 2.7.7.41 | - | -
rxn10226: isoheptadecanoyl-CDPdiacylglycerol-serine O-phosphatidyltransferase | L-Serine + CDP-1,2-diisoheptadecanoylglycerol -> 2 H+ + Diisoheptadecanoylphosphatidylserine + CMP | cytosol | 2.7.8.8 | - | -
rxn10232: isoheptadecanoyl-phosphatidylserine decarboxylase | Diisoheptadecanoylphosphatidylserine + 2 H+ <-> CO2 + Diisoheptadecanoylphosphatidylethanolamine | cytosol | 4.1.1.65 | - | -
rxn10259: isoheptadecanoyl-CDPdiacylglycerol:sn-glycerol-3-phosphate 3-phosphatidyltransferase | Glycerol-3-phosphate + CDP-1,2-diisoheptadecanoylglycerol <-> Diisoheptadecanoylphosphatidylglycerophosphate + CMP | cytosol | 2.7.8.5 | - | -
rxn10265: isoheptadecanoyl-Phosphatidylglycerophosphate phosphohydrolase | H2O + Diisoheptadecanoylphosphatidylglycerophosphate -> H+ + Phosphate + Diisoheptadecanoylphosphatidylglycerol | cytosol | 3.1.3.27 | - | -
rxn10337: isoheptadecanoyl-cardiolipin synthase | 2 Diisoheptadecanoylphosphatidylglycerol -> Glycerol + Isoheptadecanoylcardiolipin (B. subtilis) | cytosol | - | - | -
rxn05368: 8-methyl-3-oxo-decanoyl-ACP:NADP+ oxidoreductase | H+ + 8-methyl-3-oxo-decanoyl-ACP + NADPH -> NADP + 8-methyl-3-hydroxy-decanoyl-ACP | cytosol | 1.1.1.0 | - | -
rxn05369: 8-methyl-3-hydroxy-decanoyl-ACP hydro-lyase | 8-methyl-3-hydroxy-decanoyl-ACP -> 8-methyl-trans-dec-2-enoyl-ACP + H2O | cytosol | 4.2.1.0 | - | -
rxn05370: 8-methyl-trans-dec-2-enoyl-ACP:NADP+ oxidoreductase (A-specific) | H+ + 8-methyl-trans-dec-2-enoyl-ACP + NADPH -> NADP + 8-methyl-decanoyl-ACP | cytosol | 1.3.1.0 | - | -
rxn05371: 8-methyl-decanoyl-ACP:malonyl-[acyl-carrier-protein] C-acyltransferase (decarboxylating) | Malonyl-acyl-carrierprotein- + 8-methyl-decanoyl-ACP -> ACP + CO2 + 10-methyl-3-oxo-dodecanoyl-ACP | cytosol | 2.3.1.0 | - | -
rxn05372: 10-methyl-3-oxo-dodecanoyl-ACP:NADP+ oxidoreductase | H+ + NADPH + 10-methyl-3-oxo-dodecanoyl-ACP -> 10-methyl-3-hydroxy-dodecanoyl-ACP + NADP | cytosol | 1.1.1.0 | - | -
rxn05373: 10-methyl-3-hydroxy-dodecanoyl-ACP hydro-lyase | 10-methyl-3-hydroxy-dodecanoyl-ACP -> H2O + 10-methyl-trans-dodec-2-enoyl-ACP | cytosol | 4.2.1.0 | - | -
rxn05374: 10-methyl-trans-dodec-2-enoyl-ACP:NADP+ oxidoreductase (A-specific) | H+ + 10-methyl-trans-dodec-2-enoyl-ACP + NADPH -> 10-methyl-dodecanoyl-ACP + NADP | cytosol | 1.3.1.0 | - | -
rxn05375: 10-methyl-dodecanoyl-ACP:malonyl-[acyl-carrier-protein] C-acyltransferase (decarboxylating) | 10-methyl-dodecanoyl-ACP + Malonyl-acyl-carrierprotein- -> ACP + 12-methyl-3-oxo-tetra-decanoyl-ACP + CO2 | cytosol | 2.3.1.0 | - | -
rxn05376: 12-methyl-3-oxo-tetra-decanoyl-ACP:NADP+ oxidoreductase | H+ + 12-methyl-3-oxo-tetra-decanoyl-ACP + NADPH -> NADP + 12-methyl-3-hydroxy-tetra-decanoyl-ACP | cytosol | 1.1.1.0 | - | -
rxn05377: 12-methyl-3-hydroxy-tetra-decanoyl-ACP hydro-lyase | 12-methyl-3-hydroxy-tetra-decanoyl-ACP -> H2O + 12-methyl-trans-tetra-dec-2-enoyl-ACP | cytosol | 4.2.1.0 | - | -
rxn05378: 12-methyl-trans-tetra-dec-2-enoyl-ACP:NADP+ oxidoreductase (A-specific) | 12-methyl-trans-tetra-dec-2-enoyl-ACP + H+ + NADPH -> NADP + 12-methyl-tetra-decanoyl-ACP | cytosol | 1.3.1.0 | - | -
rxn05379: 12-methyl-tetra-decanoyl-ACP:malonyl-[acyl-carrier-protein] C-acyltransferase (decarboxylating) | Malonyl-acyl-carrierprotein- + 12-methyl-tetra-decanoyl-ACP -> ACP + 14-methyl-3-oxo-hexa-decanoyl-ACP + CO2 | cytosol | 2.3.1.0 | - | -
rxn05380: 14-methyl-3-oxo-hexa-decanoyl-ACP:NADP+ oxidoreductase | H+ + 14-methyl-3-oxo-hexa-decanoyl-ACP + NADPH -> 14-methyl-3-hydroxy-hexa-decanoyl-ACP + NADP | cytosol | 1.1.1.0 | - | -
rxn05381: 14-methyl-3-hydroxy-hexa-decanoyl-ACP hydro-lyase | 14-methyl-3-hydroxy-hexa-decanoyl-ACP -> 14-methyl-trans-hexa-dec-2-enoyl-ACP + H2O | cytosol | 4.2.1.0 | - | -
rxn05382: 14-methyl-trans-hexa-dec-2-enoyl-ACP:NADP+ oxidoreductase (A-specific) | H+ + 14-methyl-trans-hexa-dec-2-enoyl-ACP + NADPH -> NADP + 14-methyl-hexa-decanoyl-ACP | cytosol | 1.3.1.0 | - | -
rxn05452: 14-methyl-hexa-decanoyl-ACP:[acyl-carrier-protein] transferase | 2 H+ + CoA + 14-methyl-hexa-decanoyl-ACP -> ACP + fa12coa | cytosol | 2.3.1.0 | - | -
rxn10215: anteisoheptadecanoyl-1-acylglycerol-3-phosphate O-acyltransferase | 1-anteisoheptadecanoyl-sn-glycerol 3-phosphate + fa12coa -> 1,2-dianteisoheptadecanoyl-sn-glycerol 3-phosphate + CoA + H+ | cytosol | 2.3.1.51 | - | -
rxn10206: anteisoheptadecanoyl-glycerol-3-phosphate O-acyltransferase | fa12coa + Glycerol-3-phosphate -> CoA + 1-anteisoheptadecanoyl-sn-glycerol 3-phosphate | cytosol | 2.3.1.15 | - | -
rxn05363: 4-methyl-hexanoyl-ACP:malonyl-[acyl-carrier-protein] C-acyltransferase (decarboxylating) | Malonyl-acyl-carrierprotein- + 4-methyl-hexanoyl-ACP -> ACP + CO2 + 6-methyl-3-oxo-octanoyl-ACP | cytosol | 2.3.1.0 | - | -
rxn05364: 6-methyl-3-oxo-octanoyl-ACP:NADP+ oxidoreductase | H+ + 6-methyl-3-oxo-octanoyl-ACP + NADPH -> NADP + 6-methyl-3-hydroxy-octanoyl-ACP | cytosol | 1.1.1.0 | - | -
rxn05365: 6-methyl-3-hydroxy-octanoyl-ACP hydro-lyase | 6-methyl-3-hydroxy-octanoyl-ACP -> H2O + 6-methyl-trans-oct-2-enoyl-ACP | cytosol | 4.2.1.0 | - | -
rxn05366: 6-methyl-trans-oct-2-enoyl-ACP:NADP+ oxidoreductase (A-specific) | H+ + 6-methyl-trans-oct-2-enoyl-ACP + NADPH -> 6-methyl-octanoyl-ACP + NADP | cytosol | 1.3.1.0 | - | -